gondoate biosynthesis (anaerobic) in an organism or community that the file does not name
Subsystem of P_copri_DSM18205 (cumbof/muODE), a genome-scale metabolic model of an organism or community that the file does not name. It holds 75 reactions and 4 genes.

- H+ + NADH + (2E)-Dodecenoyl-[acp] → NAD + Dodecanoyl-ACP in the cytosol. Dodecanoyl-[acyl-carrier protein]:malonyl-CoA C-acyltransferase(decarboxylating, oxoacyl- and enoyl-reducing) (EC 1.3.1.9), encoded by NZ_GG662012_1_176.
- H+ + Dodecanoyl-ACP + Malonyl-acyl-carrierprotein- → CO2 + 3-oxotetradecanoyl-acp + ACP in the cytosol. dodecanoyl-[acyl-carrier-protein]:malonyl-[acyl-carrier-protein] C-acyltransferase (decarboxylating) (EC 2.3.1.179, 2.3.1.41), encoded by NZ_GG662012_1_174 or NZ_GG662012_1_178 or NZ_GG662012_1_179.
- NADP + HMA ⇌ H+ + NADPH + 3-oxotetradecanoyl-acp in the cytosol. (3R)-3-Hydroxytetradecanoyl-[acyl-carrier-protein]:NADP+ oxidoreductase (EC 1.1.1.100), encoded by NZ_GG662012_1_178.
- (R)-3-Hydroxybutanoyl-[acyl-carrier protein] → H2O + But-2-enoyl-[acyl-carrier protein] in the cytosol. (3R)-3-Hydroxybutanoyl-[acyl-carrier-protein] hydro-lyase (EC 4.2.1.59), no gene assigned.
- H+ + NADH + But-2-enoyl-[acyl-carrier protein] → NAD + Butyryl-ACP in the cytosol. Butyryl-[acyl-carrier protein]:malonyl-CoA C-acyltransferase(decarboxylating, oxoacyl- and enoyl-reducing) (EC 1.3.1.9), encoded by NZ_GG662012_1_176.
- H+ + Butyryl-ACP + Malonyl-acyl-carrierprotein- → CO2 + 3-Oxohexanoyl-[acp] + ACP in the cytosol. butyryl-[acyl-carrier protein]:malonyl-[acyl-carrier-protein] C-acyltransferase (decarboxylating) (EC 2.3.1.179, 2.3.1.41), encoded by NZ_GG662012_1_174 or NZ_GG662012_1_178 or NZ_GG662012_1_179.
- NADP + D-3-Hydroxyhexanoyl-[acp] ⇌ H+ + NADPH + 3-Oxohexanoyl-[acp] in the cytosol. (3R)-3-Hydroxyhexanoyl-[acyl-carrier-protein]:NADP+ oxidoreductase (EC 1.1.1.100), encoded by NZ_GG662012_1_178.
- (R)-3-Hydroxyacyl-[acyl-carrier protein] ⇌ H2O + But-2-enoyl-[acyl-carrier protein] in the cytosol. 3-hydroxyacyl-[acyl-carrier-protein] dehydratase (n-C4:0) (EC 4.2.1.59), no gene assigned.
- D-3-Hydroxyhexanoyl-[acp] ⇌ H2O + (2E)-Hexenoyl-[acp] in the cytosol. (3R)-3-Hydroxybutanoyl-[acyl-carrier-protein] hydro-lyase (EC 2.3.1.85, 2.3.1.86), encoded by NZ_GG662012_1_178.
- H+ + NADH + (2E)-Hexenoyl-[acp] → NAD + Hexanoyl-ACP in the cytosol. Hexanoyl-[acyl-carrier protein]:malonyl-CoA C-acyltransferase(decarboxylating, oxoacyl- and enoyl-reducing) (EC 1.3.1.9), encoded by NZ_GG662012_1_176.
- H+ + Hexanoyl-ACP + Malonyl-acyl-carrierprotein- → CO2 + 3-oxooctanoyl-acp + ACP in the cytosol. hexanoyl-[acyl-carrier protein]:malonyl-[acyl-carrier-protein] C-acyltransferase (decarboxylating) (EC 2.3.1.179, 2.3.1.41), encoded by NZ_GG662012_1_174 or NZ_GG662012_1_178 or NZ_GG662012_1_179.
- NADP + (R)-3-Hydroxyoctanoyl-[acyl-carrier protein] ⇌ H+ + NADPH + 3-oxooctanoyl-acp in the cytosol. (3R)-3-Hydroxyoctanoyl-[acyl-carrier-protein]:NADP+ oxidoreductase (EC 1.1.1.100), encoded by NZ_GG662012_1_178.
- R-3-hydroxypalmitoyl-acyl-carrierprotein- ⇌ H2O + (2E)-Hexadecenoyl-[acp] in the cytosol. (3R)-3-Hydroxypalmitoyl-[acyl-carrier-protein] hydro-lyase (EC 2.3.1.85, 2.3.1.86), encoded by NZ_GG662012_1_178.
- H+ + NADH + (2E)-Hexadecenoyl-[acp] → NAD + hexadecanoyl-acp in the cytosol. Hexadecanoyl-[acyl-carrier protein]:malonyl-CoA C-acyltransferase(decarboxylating, oxoacyl- and enoyl-reducing) (EC 1.3.1.9), encoded by NZ_GG662012_1_176.
- H+ + NADH + (2E)-Hexadecenoyl-[acp] → NAD + Palmitoyl-ACP in the cytosol. trans hexadecenoyl-[acp] reductase (EC 1.3.1.9), encoded by NZ_GG662012_1_176.
- H+ + Malonyl-acyl-carrierprotein- + Palmitoyl-ACP → CO2 + ACP + 3-Oxooctadecanoyl-[acyl-carrier protein] in the cytosol. 3-oxoacyl-[acyl-carrier-protein] synthase (n-C18:0) (EC 2.3.1.179, 2.3.1.41), encoded by NZ_GG662012_1_179.
- H+ + NADPH + 3-Oxooctadecanoyl-[acyl-carrier protein] ⇌ NADP + R-3-Hydroxyoctadecanoyl-acyl-carrierprotein- in the cytosol. 3-oxoacyl-[acyl-carrier-protein] reductase (n-C18:0) (EC 1.1.1.100), encoded by NZ_GG662012_1_178.
- R-3-Hydroxyoctadecanoyl-acyl-carrierprotein- → H2O + trans-octadec-2-enoyl-[acyl-carrier protein] in the cytosol. 3-hydroxyacyl-[acyl-carrier-protein] dehydratase (n-C18:0) (EC 4.2.1.59), no gene assigned.
- (R)-3-Hydroxyoctanoyl-[acyl-carrier protein] → H2O + (2E)-Octenoyl-[acp] in the cytosol. (3R)-3-Hydroxybutanoyl-[acyl-carrier-protein] hydro-lyase (EC 2.3.1.85, 2.3.1.86), encoded by NZ_GG662012_1_178.
- H+ + NADH + (2E)-Octenoyl-[acp] → NAD + Octanoyl-ACP in the cytosol. Octanoyl-[acyl-carrier protein]:malonyl-CoA C-acyltransferase(decarboxylating, oxoacyl- and enoyl-reducing) (EC 1.3.1.9), encoded by NZ_GG662012_1_176.
- H+ + Octanoyl-ACP + Malonyl-acyl-carrierprotein- → CO2 + 3-oxodecanoyl-acp + ACP in the cytosol. Octanoyl-[acyl-carrier protein]:malonyl-[acyl-carrier-protein] C-acyltransferase (decarboxylating) (EC 2.3.1.179, 2.3.1.41), encoded by NZ_GG662012_1_174 or NZ_GG662012_1_178 or NZ_GG662012_1_179.
- H+ + NADPH + 3-oxodecanoyl-acp → NADP + (R)-3-Hydroxydecanoyl-[acyl-carrier protein] in the cytosol. (3R)-3-Hydroxydecanoyl-[acyl-carrier-protein]:NADP+ oxidoreductase (EC 1.1.1.100), encoded by NZ_GG662012_1_178.
- (R)-3-Hydroxydecanoyl-[acyl-carrier protein] ⇌ H2O + (2E)-Decenoyl-[acp] in the cytosol. (3R)-3-Hydroxybutanoyl-[acyl-carrier-protein] hydro-lyase (EC 2.3.1.85, 2.3.1.86), encoded by NZ_GG662012_1_178.
- H+ + NADH + (2E)-Decenoyl-[acp] → NAD + Decanoyl-ACP in the cytosol. Decanoyl-[acyl-carrier protein]:malonyl-CoA C-acyltransferase(decarboxylating, oxoacyl- and enoyl-reducing) (EC 1.3.1.9), encoded by NZ_GG662012_1_176.
- H+ + Decanoyl-ACP + Malonyl-acyl-carrierprotein- → CO2 + 3-oxododecanoyl-acp + ACP in the cytosol. Decanoyl-[acyl-carrier protein]:malonyl-[acyl-carrier-protein] C-acyltransferase (decarboxylating) (EC 2.3.1.179, 2.3.1.41), encoded by NZ_GG662012_1_174 or NZ_GG662012_1_178 or NZ_GG662012_1_179.
- NADP + D-3-Hydroxydodecanoyl-[acp] ⇌ H+ + NADPH + 3-oxododecanoyl-acp in the cytosol. (3R)-3-Hydroxydodecanoyl-[acyl-carrier-protein]:NADP+ oxidoreductase (EC 1.1.1.100), encoded by NZ_GG662012_1_178.
- HMA ⇌ H2O + (2E)-Tetradecenoyl-[acp] in the cytosol. (3R)-3-Hydroxypalmitoyl-[acyl-carrier-protein] hydro-lyase (EC 2.3.1.85, 2.3.1.86), encoded by NZ_GG662012_1_178.
- H+ + NADH + (2E)-Tetradecenoyl-[acp] → NAD + Myristoyl-ACP in the cytosol. Tetradecanoyl-[acyl-carrier protein]:malonyl-CoA C-acyltransferase(decarboxylating, oxoacyl- and enoyl-reducing) (EC 1.3.1.9), encoded by NZ_GG662012_1_176.
- H+ + Myristoyl-ACP + Malonyl-acyl-carrierprotein- → CO2 + 3-oxohexadecanoyl-acp + ACP in the cytosol. Tetradecanoyl-[acyl-carrier protein]:malonyl-[acyl-carrier-protein] C-acyltransferase (decarboxylating) (EC 2.3.1.179, 2.3.1.41), encoded by NZ_GG662012_1_174 or NZ_GG662012_1_178 or NZ_GG662012_1_179.
- NADP + R-3-hydroxypalmitoyl-acyl-carrierprotein- ⇌ H+ + NADPH + 3-oxohexadecanoyl-acp in the cytosol. (3R)-3-Hydroxypalmitoyl-[acyl-carrier-protein]:NADP+ oxidoreductase (EC 1.1.1.100), encoded by NZ_GG662012_1_178.
- NADP + (R)-3-Hydroxybutanoyl-[acyl-carrier protein] ⇌ H+ + NADPH + Acetoacetyl-ACP in the cytosol. (3R)-3-Hydroxybutanoyl-[acyl-carrier protein]:NADP+ oxidoreductase (EC 1.1.1.100), encoded by NZ_GG662012_1_178.
- H+ + Malonyl-acyl-carrierprotein- + Acetyl-ACP → CO2 + Acetoacetyl-ACP + ACP in the cytosol. Acyl-[acyl-carrier-protein]:malonyl-[acyl-carrier-protein] C-acyltransferase (decarboxylating) (EC 2.3.1.179, 2.3.1.41), encoded by NZ_GG662012_1_174 or NZ_GG662012_1_178 or NZ_GG662012_1_179.
- H+ + NADPH + 4-methyl-3-oxo-hexanoyl-ACP ⇌ NADP + 4-methyl-3-hydroxy-hexanoyl-ACP in the cytosol. 4-methyl-3-oxo-hexanoyl-ACP:NADP+ oxidoreductase (EC 1.1.1.100), encoded by NZ_GG662012_1_178.
- H+ + NADPH + 6-methyl-3-oxo-octanoyl-ACP ⇌ NADP + 6-methyl-3-hydroxy-octanoyl-ACP in the cytosol. 6-methyl-3-oxo-octanoyl-ACP:NADP+ oxidoreductase (EC 1.1.1.100), encoded by NZ_GG662012_1_178.
- H+ + NADPH + 8-methyl-3-oxo-decanoyl-ACP ⇌ NADP + 8-methyl-3-hydroxy-decanoyl-ACP in the cytosol. 8-methyl-3-oxo-decanoyl-ACP:NADP+ oxidoreductase (EC 1.1.1.100), encoded by NZ_GG662012_1_178.
- H+ + NADPH + 10-methyl-3-oxo-dodecanoyl-ACP ⇌ NADP + 10-methyl-3-hydroxy-dodecanoyl-ACP in the cytosol. 10-methyl-3-oxo-dodecanoyl-ACP:NADP+ oxidoreductase (EC 1.1.1.100), encoded by NZ_GG662012_1_178.
- H+ + NADPH + 12-methyl-3-oxo-tetra-decanoyl-ACP ⇌ NADP + 12-methyl-3-hydroxy-tetra-decanoyl-ACP in the cytosol. 12-methyl-3-oxo-tetra-decanoyl-ACP:NADP+ oxidoreductase (EC 1.1.1.100), encoded by NZ_GG662012_1_178.
- H+ + NADPH + 14-methyl-3-oxo-hexa-decanoyl-ACP ⇌ NADP + 14-methyl-3-hydroxy-hexa-decanoyl-ACP in the cytosol. 14-methyl-3-oxo-hexa-decanoyl-ACP:NADP+ oxidoreductase (EC 1.1.1.100), encoded by NZ_GG662012_1_178.
- H+ + NADPH + 5-methyl-3-oxo-hexanoyl-ACP ⇌ NADP + 5-methyl-3-hydroxy-hexanoyl-ACP in the cytosol. 5-methyl-3-oxo-hexanoyl-ACP:NADP+ oxidoreductase (EC 1.1.1.100), encoded by NZ_GG662012_1_178.
- H+ + NADPH + 7-methyl-3-oxo-octanoyl-ACP ⇌ NADP + 7-methyl-3-hydroxy-octanoyl-ACP in the cytosol. 7-methyl-3-oxo-octanoyl-ACP:NADP+ oxidoreductase (EC 1.1.1.100), encoded by NZ_GG662012_1_178.
- H+ + NADPH + 9-methyl-3-oxo-decanoyl-ACP ⇌ NADP + 9-methyl-3-hydroxy-decanoyl-ACP in the cytosol. 9-methyl-3-oxo-decanoyl-ACP:NADP+ oxidoreductase (EC 1.1.1.100), encoded by NZ_GG662012_1_178.
- H+ + NADPH + 11-methyl-3-oxo-dodecanoyl-ACP ⇌ NADP + 11-methyl-3-hydroxy-dodecanoyl-ACP in the cytosol. 11-methyl-3-oxo-dodecanoyl-ACP:NADP+ oxidoreductase (EC 1.1.1.100), encoded by NZ_GG662012_1_178.
- H+ + NADPH + 13-methyl-3-oxo-tetra-decanoyl-ACP ⇌ NADP + 13-methyl-3-hydroxy-tetra-decanoyl-ACP in the cytosol. 13-methyl-3-oxo-tetra-decanoyl-ACP:NADP+ oxidoreductase (EC 1.1.1.100), encoded by NZ_GG662012_1_178.
- H+ + NADPH + 15-methyl-3-oxo-hexa-decanoyl-ACP ⇌ NADP + 15-methyl-3-hydroxy-hexa-decanoyl-ACP in the cytosol. 15-methyl-3-oxo-hexa-decanoyl-ACP:NADP+ oxidoreductase (EC 1.1.1.100), encoded by NZ_GG662012_1_178.
- H+ + NADPH + 4-methyl-3-oxo-pentanoyl-ACP ⇌ NADP + 4-methyl-3-hydroxy-pentanoyl-ACP in the cytosol. 4-methyl-3-oxo-pentanoyl-ACP:NADP+ oxidoreductase (EC 1.1.1.100), encoded by NZ_GG662012_1_178.
- H+ + NADPH + 6-methyl-3-oxo-heptanoyl-ACP ⇌ NADP + 6-methyl-3-hydroxy-heptanoyl-ACP in the cytosol. 6-methyl-3-oxo-heptanoyl-ACP:NADP+ oxidoreductase (EC 1.1.1.100), encoded by NZ_GG662012_1_178.
- H+ + NADPH + 8-methyl-3-oxo-nonanoyl-ACP ⇌ NADP + 8-methyl-3-hydroxy-nonanoyl-ACP in the cytosol. 8-methyl-3-oxo-nonanoyl-ACP:NADP+ oxidoreductase (EC 1.1.1.100), encoded by NZ_GG662012_1_178.
- H+ + NADPH + 10-methyl-3-oxo-undecanoyl-ACP ⇌ NADP + 10-methyl-3-hydroxy-undecanoyl-ACP in the cytosol. 10-methyl-3-oxo-undecanoyl-ACP:NADP+ oxidoreductase (EC 1.1.1.100), encoded by NZ_GG662012_1_178.
- H+ + NADPH + 12-methyl-3-oxo-tridecanoyl-ACP ⇌ NADP + 12-methyl-3-hydroxy-tridecanoyl-ACP in the cytosol. 12-methyl-3-oxo-tridecanoyl-ACP:NADP+ oxidoreductase (EC 1.1.1.100), encoded by NZ_GG662012_1_178.
- H+ + NADPH + 14-methyl-3-oxo-pentadecanoyl-ACP ⇌ NADP + 14-methyl-3-hydroxy-pentadecanoyl-ACP in the cytosol. 14-methyl-3-oxo-pentadecanoyl-ACP:NADP+ oxidoreductase (EC 1.1.1.100), encoded by NZ_GG662012_1_178.
- H+ + NADPH + 3-Oxooctodecanoyl-ACP ⇌ NADP + 3-Hydroxyoctodecanoyl-ACP in the cytosol. 3-Hydroxyoctodecanoyl-ACP:NADP+ oxidoreductase (EC 1.1.1.100), encoded by NZ_GG662012_1_178.
- H+ + NADH + trans-2,3-Dehydroacyl-[acyl-carrier protein] → NAD + Acyl-[acyl-carrier protein] in the cytosol. acyl-[acyl-carrier-protein]:NAD+ oxidoreductase (EC 1.3.1.9), encoded by NZ_GG662012_1_176.
- R-3-hydroxypalmitoyl-acyl-carrierprotein- ⇌ H2O + 2-Hexadecenoyl-[acyl-carrier protein] in the cytosol. (3R)-3-Hydroxypalmitoyl-[acyl-carrier protein] hydro-lyase (EC 4.2.1.59), no gene assigned.
- H+ + NADH + (2E)-Octadecenoyl-[acp] → NAD + Stearoyl-[acyl-carrier protein] in the cytosol. rxn07579 (EC 1.3.1.9), encoded by NZ_GG662012_1_176.
- H+ + Malonyl-acyl-carrierprotein- + cis-dec-3-enoyl-[acyl-carrier protein] → CO2 + ACP + 3-oxo-cis-dodec-5-enoyl-[acyl-carrier protein] in the cytosol. 3-oxoacyl-[acyl-carrier-protein] synthase (n-C12:1) (EC 2.3.1.179, 2.3.1.41), encoded by NZ_GG662012_1_179.
- H+ + NADPH + 3-oxo-cis-dodec-5-enoyl-[acyl-carrier protein] ⇌ NADP + (R)-3-hydroxy-cis-dodec-5-enoyl-[acyl-carrier protein] in the cytosol. 3-oxoacyl-[acyl-carrier-protein] reductase (n-C12:1) (EC 1.1.1.100), encoded by NZ_GG662012_1_178.
- (R)-3-hydroxy-cis-dodec-5-enoyl-[acyl-carrier protein] → H2O + trans-3-cis-5-dodecenoyl-[acyl-carrier protein] in the cytosol. 3-hydroxyacyl-[acyl-carrier-protein] dehydratase (n-C12:1) (EC 4.2.1.59), no gene assigned.
- H+ + NADH + trans-3-cis-5-dodecenoyl-[acyl-carrier protein] ⇌ NAD + cis-dodec-5-enoyl-[acyl-carrier protein] in the cytosol. enoyl-[acyl-carrier-protein] reductase (NADH) (n-C12:1) (EC 1.3.1.9), encoded by NZ_GG662012_1_176.
- H+ + Malonyl-acyl-carrierprotein- + cis-dodec-5-enoyl-[acyl-carrier protein] → CO2 + ACP + 3-oxo-cis-myristol-7-eoyl-[acyl-carrier protein] in the cytosol. 3-oxoacyl-[acyl-carrier-protein] synthase (n-C14:1) (EC 2.3.1.179, 2.3.1.41), encoded by NZ_GG662012_1_179.
- H+ + NADPH + 3-oxo-cis-myristol-7-eoyl-[acyl-carrier protein] ⇌ NADP + (R)-3-hydroxy-cis-myristol-7-eoyl-[acyl-carrier protein] in the cytosol. 3-oxoacyl-[acyl-carrier-protein] reductase (n-C14:1) (EC 1.1.1.100), encoded by NZ_GG662012_1_178.
- (R)-3-hydroxy-cis-myristol-7-eoyl-[acyl-carrier protein] → H2O + trans-3-cis-7-myristoleoyl-[acyl-carrier protein] in the cytosol. 3-hydroxyacyl-[acyl-carrier-protein] dehydratase (n-C14:1) (EC 4.2.1.59), no gene assigned.
- H+ + NADH + trans-3-cis-7-myristoleoyl-[acyl-carrier protein] ⇌ NAD + Tetradecenoyl-ACP in the cytosol. enoyl-[acyl-carrier-protein] reductase (NADH) (n-C14:1) (EC 1.3.1.9), encoded by NZ_GG662012_1_176.
- H+ + Malonyl-acyl-carrierprotein- + Tetradecenoyl-ACP → CO2 + ACP + 3-oxo-cis-palm-9-eoyl-[acyl-carrier protein] in the cytosol. 3-oxoacyl-[acyl-carrier-protein] synthase (n-C16:1) (EC 2.3.1.179, 2.3.1.41), encoded by NZ_GG662012_1_179.
- H+ + NADPH + 3-oxo-cis-palm-9-eoyl-[acyl-carrier protein] ⇌ NADP + (R)-3-hydroxy-cis-palm-9-eoyl-[acyl-carrier protein] in the cytosol. 3-oxoacyl-[acyl-carrier-protein] reductase (n-C16:1) (EC 1.1.1.100), encoded by NZ_GG662012_1_178.
- (R)-3-hydroxy-cis-palm-9-eoyl-[acyl-carrier protein] → H2O + trans-3-cis-9-palmitoleoyl-[acyl-carrier protein] in the cytosol. 3-hydroxyacyl-[acyl-carrier-protein] dehydratase (n-C16:1) (EC 4.2.1.59), no gene assigned.
- H+ + NADH + trans-3-cis-9-palmitoleoyl-[acyl-carrier protein] ⇌ NAD + Hexadecenoyl-ACP in the cytosol. enoyl-[acyl-carrier-protein] reductase (NADH) (n-C16:1) (EC 1.3.1.9), encoded by NZ_GG662012_1_176.
- H+ + Malonyl-acyl-carrierprotein- + Hexadecenoyl-ACP → CO2 + ACP + 3-oxo-cis-vacc-11-enoyl-[acyl-carrier protein] in the cytosol. 3-oxoacyl-[acyl-carrier-protein] synthase (n-C18:1) (EC 2.3.1.179, 2.3.1.41), encoded by NZ_GG662012_1_179.
- H+ + NADPH + 3-oxo-cis-vacc-11-enoyl-[acyl-carrier protein] ⇌ NADP + (R)-3-hydroxy-cis-vacc-11-enoyl-[acyl-carrier protein] in the cytosol. 3-oxoacyl-[acyl-carrier-protein] reductase (n-C18:1) (EC 1.1.1.100), encoded by NZ_GG662012_1_178.
- (R)-3-hydroxy-cis-vacc-11-enoyl-[acyl-carrier protein] → H2O + trans-3-cis-11-vacceoyl-[acyl-carrier protein] in the cytosol. 3-hydroxyacyl-[acyl-carrier-protein] dehydratase (n-C18:1) (EC 4.2.1.59), no gene assigned.
- H+ + NADH + trans-3-cis-11-vacceoyl-[acyl-carrier protein] ⇌ NAD + Octadecenoyl-ACP in the cytosol. enoyl-[acyl-carrier-protein] reductase (NADH) (n-C18:1) (EC 1.3.1.9), encoded by NZ_GG662012_1_176.
- 12 H+ + 8 NADPH + 4 Malonyl-acyl-carrierprotein- + Iso-C6:0 ACP → 4 H2O + 4 CO2 + 8 NADP + 4 ACP + Iso-C14:0 ACP in the cytosol. b-ketoacyl synthetase (Iso-C14:0) (EC 2.3.1.179, 2.3.1.41), encoded by NZ_GG662012_1_179.
- 12 H+ + 8 NADPH + 4 Malonyl-acyl-carrierprotein- + Iso-C7:0 ACP → 4 H2O + 4 CO2 + 8 NADP + 4 ACP + iso-C15:0 ACP in the cytosol. b-ketoacyl synthetase (Iso-C15:0) (EC 2.3.1.179, 2.3.1.41), encoded by NZ_GG662012_1_179.
- 15 H+ + 10 NADPH + 5 Malonyl-acyl-carrierprotein- + Fatty Acid (n-C5:0 ACP) → 5 H2O + 5 CO2 + 10 NADP + 5 ACP + pentadecanoyl-ACP (n-C15:0ACP) in the cytosol. b-ketoacyl synthetase (C15:0) (EC 2.3.1.179, 2.3.1.41), encoded by NZ_GG662012_1_179.
- 15 H+ + 10 NADPH + 5 Malonyl-acyl-carrierprotein- + Iso-C6:0 ACP → 5 H2O + 5 CO2 + 10 NADP + 5 ACP + Iso-C16:0 ACP in the cytosol. b-ketoacyl synthetase (Iso-C16:0) (EC 2.3.1.179, 2.3.1.41), encoded by NZ_GG662012_1_179.
- 18 H+ + 12 NADPH + 6 Malonyl-acyl-carrierprotein- + Fatty Acid (n-C5:0 ACP) → 6 H2O + 6 CO2 + 12 NADP + 6 ACP + heptadecanoyl-ACP (n-C17:0ACP) in the cytosol. b-ketoacyl synthetase (C17:0) (EC 2.3.1.179, 2.3.1.41), encoded by NZ_GG662012_1_179.